SRR9220580.asm1 (Gibbons-Lab/2021_microbiome_course_data): Inositol phosphate metabolism
Organism: an organism or community that the file does not name
3 reactions and 3 genes.
The model file names no subsystems; reactions are grouped by the subsystem or pathway that their identifiers have in BiGG, VMH, KEGG or MetaCyc, so a group may be only a fragment of its pathway.

1. Myo Inositol 1 phosphate synthase, EC 5.5.1.4
   D-Glucose 6-phosphate -> 1D-myo-Inositol 1-phosphate  (cytosol)
   Genes: k141_639_212

2. 1D-myo-inositol-3-phosphate lyase (isomerizing), EC 5.5.1.4
   D-Glucose 6-phosphate <-> 1D-myo-Inositol 3-phosphate  (cytosol)

3. 1D-myo-Inositol 3-phosphate phosphohydrolase, EC 3.1.3.25
   H2O + 1D-myo-Inositol 3-phosphate -> Myo-Inositol + Phosphate  (cytosol)
   Genes: k141_372_67 or k141_74_55